A KEGG organism pathway
Organism: Amycolatopsis sp. AA4 (Prokaryotes > Bacteria > Actinomycetota > Amycolatopsis)
Derived from the reference map by orthology, which does not show that the pathway is active here.

Reaction sequence 1
1) Nitrate => Nitrite. Nitrite + Acceptor + H2O <=> Nitrate + Reduced acceptor (R00798, EC 1.7.99.-). Catalysed by assimilatory nitrate reductase electron transfer subunit: CU254_04020; assimilatory nitrate reductase catalytic subunit: CU254_04015.
2) Nitrite => Ammonia. Ammonia + 3 NAD+ + 2 H2O <=> Nitrite + 3 NADH + 3 H+ (R00787, EC 1.7.1.15). Catalysed by nitrite reductase (NADH) large subunit: CU254_04030; nitrite reductase (NADH) small subunit: nirD (CU254_04035).

Name of this pathway: Nitrogen cycle - Amycolatopsis sp. AA4
KEGG pathway amyc01310
Class: Pathway map

This map is essentially the same as map00910 Nitrogen metabolism, but an emphasis here is how chemical compounds are transformed as a biogeochemical cycle and how different microorganisms are involved in specific transformation processes represented by KEGG module M numbers. They include: nitrogen fixation of converting atmospheric nitrogen to ammonia by diazotrophs, such as Rhizobium and Klebsiella, nitrification or oxidation of ammonia to nitrite and nitrate by denitrifying bacteria, such as Nitrosospira, denitrification or reduction of nitrate ultimately to molecular nitrogen by denitrifying bacteria, such as Pseudomonas, dissimilatory nitrate reduction from nitrate to ammonia by many bacteria including Enterobacteria, and annamox or anaerobic ammonium oxidation for conversion of nitrite and ammonium ion directly to molecular nitrogen by certain Planctomycetota. In the nitrogen cycle, eukaryotes are involved only in the energy-consuming assimilatory nitrate reduction. More details of organism groups responsible for each transformation step can be viewed from Taxonomy mapping.
